One subsystem of mut-medium (babakml/FBA_perturbation), a genome-scale metabolic model of an organism or community that the file does not name: 23 reactions and 16 genes.
The model file names no subsystems; reactions are grouped by the subsystem or pathway that their identifiers have in BiGG, VMH, KEGG or MetaCyc, so a group may be only a fragment of its pathway.

1. L-aspartate transport in via proton symport
   L-Aspartate [extracellular space] + H+ [extracellular space] <=> H+ [cytosol] + L-Aspartate [cytosol]
   Genes: EF0387

2. guanosine transport in/out via proton symporter
   Guanosine [extracellular space] + H+ [extracellular space] => H+ [cytosol] + Guanosine [cytosol]
   Genes: EF0179 and EF0178

3. CO2 transport out via diffusion
   CO2 [extracellular space] <=> CO2 [cytosol]
   Genes: unknown gene

4. formate transport via proton symport (or antiport depending on reaction direction)
   Formate [extracellular space] <=> Formate [cytosol]
   Genes: EF0094 or EF3069 or EF1386

5. guanine transport in via proton symport
   H+ [extracellular space] + Guanine [extracellular space] => Guanine [cytosol] + H+ [cytosol]
   Genes: EF2935

6. cytosine transport in/out via proton symporter
   H+ [extracellular space] + Cytosine [extracellular space] <=> Cytosine [cytosol] + H+ [cytosol]
   Genes: EF3277 and EF0178 and EF0179

7. malate transport in via proton symport
   H+ [extracellular space] + L-Malate [extracellular space] => L-Malate [cytosol] + H+ [cytosol]
   Genes: EF1920

8. hydrogen sulfide diffusion
   Hydrogen sulfide [cytosol] <=> hydrogen sulfide [cell]
   Genes: unknown gene

9. adenine transporter
   Adenine [extracellular space] <=> Adenine [cytosol]
   Genes: unknown gene

10. hypoxanthine transport in via proton symport
   H+ [extracellular space] + Hypoxanthine [extracellular space] => H+ [cytosol] + Hypoxanthine [cytosol]
   Genes: EF2935

11. glycolate transport via proton symport, reversible
   H+ [extracellular space] + Glycolate [extracellular space] <=> Glycolate [cytosol] + H+ [cytosol]
   Genes: unknown gene

12. uridine transport in/out via proton symporter
   H+ [extracellular space] + Uridine [extracellular space] => H+ [cytosol] + Uridine [cytosol]
   Genes: EF0179 and EF0178

13. L-glutamate transport in/out via proton symporter
   H+ [extracellular space] + L-Glutamate [extracellular space] <=> L-Glutamate [cytosol] + H+ [cytosol]
   Genes: EF0744 or EF3022 or EF0387

14. fumarate transport in via proton symport
   H+ [extracellular space] + Fumarate [extracellular space] => Fumarate [cytosol] + H+ [cytosol]
   Genes: EF1920

15. ribose transport in via proton symporter
   H+ [extracellular space] + D-Ribose [extracellular space] => D-Ribose [cytosol] + H+ [cytosol]
   Genes: EF2959

16. Biotin uptake
   H+ [extracellular space] + Biotin [extracellular space] => Biotin [cytosol] + H+ [cytosol]
   Genes: EF3072

17. ammonium transporter family protein
   Ammonium [extracellular space] <=> Ammonium [cytosol]
   Genes: EF0547

18. phenylacetaldehyde transport
   Phenylacetaldehyde [cytosol] <=> Phenylacetaldehyde [extracellular space]
   Genes: unknown gene

19. pyruvate reversible transport via proton symport
   H+ [extracellular space] + Pyruvate [extracellular space] <=> Pyruvate [cytosol] + H+ [cytosol]
   Genes: unknown gene

20. Nicotinic acid uptake
   Nicotinate [extracellular space] => Nicotinate [cytosol]
   Genes: EF0739

21. O2 transport in via diffusion
   O2 [extracellular space] <=> O2 [cytosol]
   Genes: unknown gene

22. acetaldehyde reversible transport
   Acetaldehyde [extracellular space] <=> Acetaldehyde [cytosol]
   Genes: unknown gene

23. Pantothenate reversible transport via proton symport
   pnto_R [extracellular space] + H+ [extracellular space] <=> pnto_R [cytosol] + H+ [cytosol]
   Genes: EF2657

Genes: EF0387, EF0179, EF0178, EF0094, EF3069, EF1386, EF2935, EF3277, EF1920, EF0744, EF3022, EF2959, EF3072, EF0547, EF0739, EF2657

Subsystem: Transport, extracellular